AGORA2 Helicobacter pylori HP260AFi: Purine catabolism
Organism: Helicobacter pylori HP260AFi
11 reactions and 9 genes.
Reactions are grouped by the subsystem they have in other AGORA2 strains.

1. 5-Hydroxyisourate amidohydrolase (5HISAH)
   5-Hydroxyisourate + H2O <-> 5-Hydroxy-2-oxo-4-ureido-2,5-dihydro-1H-imidazole-5-carboxylate + H+  (cytoplasm)
   Genes: WP_001952068.1 or HMPREF1448_RS07145 or HMPREF1448_RS05190

2. 5-Nucleotidase (IMP) (NTD11), EC 3.1.3.5, 3.1.3.99
   H2O + IMP -> Inosine + phosphate  (cytoplasm)
   Genes: WP_001952749.1
   Rhea 27721; KEGG R01126; MetaNetX MNXR102030

3. Purine-Nucleoside Phosphorylase (Inosine) (PUNP5), EC 2.4.2.1, 2.4.2.15
   Inosine + phosphate <-> Hypoxanthine + alpha-D-Ribose 1-phosphate  (cytoplasm)
   Genes: HMPREF1448_RS09490 or WP_000187735.1 or WP_025448818.1
   Rhea 27649; KEGG R01863; MetaNetX MNXR103347

4. Purine-Nucleoside Phosphorylase (Deoxyinosine) (PUNP6), EC 2.4.2.1, 2.4.2.4
   Deoxyinosine + phosphate <-> 2-Deoxy-D-ribose 1-phosphate + Hypoxanthine  (cytoplasm)
   Genes: HMPREF1448_RS09490 or WP_025448818.1 or WP_000187735.1
   Rhea 27753; KEGG R02748; MetaNetX MNXR103348

5. Purine-Nucleoside Phosphorylase (Deoxyadenosine) (PUNP2), EC 2.4.2.1
   2-deoxyadenosine + phosphate <-> 2-Deoxy-D-ribose 1-phosphate + Adenine  (cytoplasm)
   Genes: HMPREF1448_RS09490 or WP_025448818.1 or WP_000187735.1
   Rhea 27745; KEGG R02557; MetaNetX MNXR103344

6. Purine-Nucleoside Phosphorylase (Deoxyguanosine) (PUNP4), EC 2.4.2.1, 2.4.2.4
   Deoxyguanosine + phosphate <-> 2-Deoxy-D-ribose 1-phosphate + Guanine  (cytoplasm)
   Genes: HMPREF1448_RS09490 or WP_000187735.1 or WP_025448818.1
   Rhea 27741; KEGG R01969; MetaNetX MNXR103346

7. Purine-Nucleoside Phosphorylase (Guanosine) (PUNP3), EC 2.4.2.1, 2.4.2.15
   Guanosine + phosphate <-> Guanine + alpha-D-Ribose 1-phosphate  (cytoplasm)
   Genes: HMPREF1448_RS09490 or WP_025448818.1 or WP_000187735.1
   Rhea 13236; KEGG R02147; MetaNetX MNXR103345

8. Purine nucleoside:orthophosphate ribosyltransferase (PNSDOPRT)
   Nebularine + phosphate <-> Purine + alpha-D-Ribose 1-phosphate  (cytoplasm)
   Genes: WP_000187735.1 or WP_025448818.1

9. 5-Ureido-4-imidazole carboxylate hydrolase (UICH)
   5-Ureido-4-imidazole carboxylate + H2O + 2 H+ <-> 4-Amino-5-imidazolecarboxylic acid + CO2 + Ammonium  (cytoplasm)
   Genes: HMPREF1448_RS04155

10. Ureidoglycine aminohydrolase (URDGLYAH), EC 3.5.3.26
   H2O + Ureidoglycine <-> Ammonium + (-)-Ureidoglycolate  (cytoplasm)
   Genes: HMPREF1448_RS04155
   MetaNetX MNXR84385

11. Xanthine phosphoribosyltransferase, reversible (XPPTr), EC 2.4.2.22, 2.4.2.8
   Diphosphate + Xanthosine 5-phosphate <-> 5-Phospho-alpha-D-ribose 1-diphosphate + Xanthine  (cytoplasm)
   Genes: HMPREF1448_RS08680
   MetaNetX MNXR70076

Genes: WP_001952068.1, HMPREF1448_RS07145, HMPREF1448_RS05190, WP_001952749.1, WP_000187735.1, WP_025448818.1, HMPREF1448_RS09490, HMPREF1448_RS04155, HMPREF1448_RS08680